Ruminococcus flavefaciens FD-1 (cgj-tang/MAMBO_MCMC_run), a genome-scale metabolic model of Ruminococcus flavefaciens: subsystems with one or two reactions
The model file names no subsystems; reactions are grouped by the subsystem or pathway that their identifiers have in BiGG, VMH, KEGG or MetaCyc, so a group may be only a fragment of its pathway.

Ascorbate and aldarate metabolism
1. 2-Dehydro-3-deoxy-L-arabinonate hydro-lyase, EC 4.2.1.43
   2-Dehydro-3-deoxy-L-pentonate → 2,5-Dioxopentanoate + H2O  (cytosol)
   Genes: g.2724.peg.400 [g4]

Tyrosine metabolism
1. 3,4-Dihydroxyphenylethyleneglycol:NAD+ oxidoreductase, EC 1.1.1.1
   3,4-Dihydroxymandelaldehyde + H+ + NADH ⇌ 3,4-Dihydroxyphenylethyleneglycol + NAD+  (cytosol)
   Genes: g.2724.peg.766 [g10] or g.2724.peg.475 [g11] or g.2724.peg.2033 [g12] or g.2724.peg.786 [g13]
2. Arogenate dehydrogenase (NAD+), EC 1.3.1.43
   L-Arogenate + NAD+ ⇌ CO2 + NADH + L-tyrosine  (cytosol)
   Genes: 641112.4.peg.8 [g415]

Aminobenzoate degradation
1. 4 hydroxybenzoate carboxy lyase phenol forming
   4-hydroxybenzoate + H+ ⇌ CO2 + Phenol  (cytosol)
   Genes: g.2724.peg.797 [g25]

Purine catabolism
1. 5aizc decarboxylase, EC 4.1.1.21
   5-amino-1-(5-phospho-D-ribosyl)imidazole-4-carboxylate + H+ → 5-amino-1-(5-phospho-D-ribosyl)imidazole + CO2  (cytosol)
   Genes: g.2724.peg.3369 [g27] or g.2724.peg.3369 [g27]
2. Xanthine phosphoribosyltransferase, reversible, EC 2.4.2.22, 2.4.2.8
   Diphosphate + Xanthosine 5'-phosphate ⇌ 5-Phospho-alpha-D-ribose 1-diphosphate + Xanthine  (cytosol)
   Genes: g.2724.peg.405 [g364]

Methane metabolism
1. 6-phospho-3-hexuloisomerase, EC 5.3.1.27
   D-arabino-6-Phospho-hex-3-ulose ⇌ D-Fructose 6-phosphate  (cytosol)
   Genes: g.2724.peg.1451 [g28]
2. Coenzyme B:coenzyme M:methanophenazine oxidoreductase, EC 1.8.98.1
   CoM-S-S-CoB + Dihydromethanophenazine ⇌ Coenzyme B + Coenzyme M + Methanophenazine  (cytosol)
   Genes: g.2724.peg.2569 [g187] or g.2724.peg.2370 [g188] or g.2724.peg.2234 [g189]

Energy Production and Conversion
1. pyruvatethiamin diphosphate acetaldehydetransferase, EC 2.2.1.6
   H+ + pyruvate + Thiamine diphosphate → CO2 + Hydroxy ethyl Thiamin diphosphate  (cytosol)
   Genes: 641112.4.peg.3699 [g50] and 641112.4.peg.3700 [g51]

Amino Acid Metabolism
1. 2-Acetolactate pyruvate-lyase (carboxylating), EC 2.2.1.6
   (S)-2-Acetolactate + Thiamine diphosphate ⇌ Hydroxy ethyl Thiamin diphosphate + pyruvate  (cytosol)
   Genes: 641112.4.peg.3699 [g50] and 641112.4.peg.3700 [g51]
2. ornithine transacetylase, EC 2.3.1.35
   N(2)-acetyl-L-ornithine + L-glutamate(1-) ⇌ N-acetyl-L-glutamate(2-) + Ornithine  (cytosol)
   Genes: 641112.4.peg.2978 [g49] or 641112.4.peg.630 [g477]

UREA CYCLE
1. Acetylornithine deacetylase, reversible, EC 3.5.1.14, 3.5.1.16
   N(2)-acetyl-L-ornithine + H2O ⇌ acetate + Ornithine  (cytosol)
   Genes: g.2724.peg.3029 [g56]
2. urease, EC 3.5.1.5
   H2O + 2 H+ + Urea → CO2 + 2 Ammonium  (cytosol)
   Genes: g.2724.peg.2062 [g605]

Pyruvate Met
1. acylphosphatase (2), EC 3.6.1.7
   Acetyl phosphate + H2O → acetate + H+ + phosphate  (cytosol)
   Genes: g.2724.peg.3370 [g61]

Aminosugars metabolism
1. Hexosaminidase, EC 3.2.1.52
   N,N-diacetylchitobiose + H2O ⇌ 2 N-acetyl-D-glucosamine  (cytosol)
   Genes: g.2724.peg.794 [g87] or g.2724.peg.3531 [g88]
2. UDP-N-acetylglucosamine 4-epimerase, EC 5.1.3.7
   UDP-N-acetyl-alpha-D-glucosamine(2-) ⇌ UDP-N-acetyl-D-galactosamine(2-)  (cytosol)
   Genes: g.2724.peg.389 [g587] or g.2724.peg.156 [g588] or g.2724.peg.2307 [g589] or g.2724.peg.3834 [g590] or g.2724.peg.2427 [g591]

Thiamine metabolism
1. 4-amino-5-hydroxymethyl-2-methylpyrimidine synthetase
   5-amino-1-(5-phospho-D-ribosyl)imidazole + H2O → 4-Amino-5-hydroxymethyl-2-methylpyrimidine + glycolaldehyde + 0.5 O2 + phosphate  (cytosol)
   Genes: g.2724.peg.1735 [g89]
2. Thiamin pyrophosphokinase (EC 2.7.6.2), EC 4.2.3.1
   ATP + Thiamin → AMP + H+ + Thiamine diphosphate  (cytosol)
   Genes: g.2724.peg.2384 [g573]

Nitrogen metabolism
1. allophanate hydrolase, EC 3.5.1.54
   Allophanate + H2O + 3 H+ → 2 CO2 + 2 Ammonium  (cytosol)
   Genes: g.2724.peg.2054 [g99]
2. carboxylic acid dissociation, EC 4.2.1.1
   CO2 + H2O ⇌ H+ + Bicarbonate  (cytosol)
   Genes: g.2724.peg.954 [g365]

Phenylalanine, tyrosine and tryptophan biosynthesis
1. anthranilate synthase 2, EC 4.1.3.27
   chorismate + Ammonium → anthranilate + H2O + H+ + pyruvate  (cytosol)
   Genes: 641112.4.peg.2344 [g104] and 641112.4.peg.2345 [g105]
2. phosphoribosylanthranilate isomerase, EC 5.3.1.24
   N-(5-Phospho-D-ribosyl)anthranilate ⇌ 1-(2-Carboxyphenylamino)-1-deoxy-D-ribulose 5-phosphate  (cytosol)
   Genes: 641112.4.peg.1990 [g518] or 641112.4.peg.2348 [g519]

Respiration
1. ATP synthase (four protons for one ATP), EC 3.6.3.14
   ADP [cytosol] + 4 H+ [extracellular] + phosphate [cytosol] → ATP [cytosol] + H2O [cytosol] + 3 H+ [cytosol]
   Genes: (641112.4.peg.1275 [g133] and 641112.4.peg.1276 [g134] and 641112.4.peg.1277 [g135] and 641112.4.peg.1279 [g136] and 641112.4.peg.1280 [g137]) or (641112.4.peg.1435 [g138] and 641112.4.peg.1436 [g139] and 641112.4.peg.1437 [g140] and 641112.4.peg.1438 [g141] and 641112.4.peg.1439 [g142] and 641112.4.peg.1440 [g143] and 641112.4.peg.1441 [g144] and 641112.4.peg.1442 [g145]) or (641112.4.peg.1698 [g146] and 641112.4.peg.1699 [g147] and 641112.4.peg.1700 [g148] and 641112.4.peg.1701 [g149] and 641112.4.peg.1703 [g150] and 641112.4.peg.1704 [g151] and 641112.4.peg.1705 [g152])
2. hydrogen:ferredoxin oxidoreductase, EC 1.12.7.2
   Reduced ferredoxin → Oxidized ferredoxin + Hydrogen  (cytosol)

Biotin metabolism
1. biotin-carboxyl-carrier-protein:carbon-dioxide ligase (ADP-forming)
   Holocarboxylase (biotin covalent bound to Lys residue of apoC) + ATP + Bicarbonate → ADP + Carboxybiotin-carboxyl-carrier protein + H+ + phosphate  (cytosol)
   Genes: g.2724.peg.927 [g155] and g.2724.peg.948 [g156] and g.2724.peg.487 [g157]
2. biotinidase (biotin), EC 3.5.1.12
   Biocytin + H2O → Biotin + L-lysinium(1+)  (cytosol)
   Genes: g.2724.peg.3029 [g56]

Other Amino Acid Metabolism
1. choline dehydrogenase, EC 1.1.99.1
   Choline + NAD+ → betaine aldehyde + H+ + NADH  (cytosol)
   Genes: g.2724.peg.2033 [g12] or g.2724.peg.786 [g13] or g.2724.peg.475 [g11] or g.2724.peg.766 [g10]

Pyrimidine metabolism
1. dCMP deaminase, EC 3.5.4.12
   dCMP + H2O + H+ ⇌ dUMP + Ammonium  (cytosol)
   Genes: g.2724.peg.2410 [g231]
2. Uridine kinase (ITP:Uridine), EC 3.2.1.18
   ITP(3-) + Uridine → H+ + IDP(3-) + UMP  (cytosol)
   Genes: g.2724.peg.1504 [g221]

Folate biosynthesis
1. dihydroneopterin aldolase, EC 4.1.2.25
   Dihydroneopterin → 2-Amino-4-hydroxy-6-hydroxymethyl-7,8-dihydropteridine + glycolaldehyde  (cytosol)
   Genes: g.2724.peg.3914 [g234]
2. dihydropteroate synthase, EC 2.5.1.15
   2-Amino-4-hydroxy-6-hydroxymethyl-7,8-dihydropteridine + 4-Aminobenzoate → Dihydropteroate + H2O  (cytosol)
   Genes: g.2724.peg.3742 [g248]

Riboflavin metabolism
1. GTP cyclohydrolase II, EC 3.5.4.25
   GTP + 3 H2O → 2,5-Diamino-6-hydroxy-4-(5-phosphoribosylamino)-pyrimidine + Formate + 2 H+ + Diphosphate  (cytosol)
   Genes: g.2724.peg.2230 [g361]
2. diaminohydroxyphosphoribosylaminopyrimidine deaminase, EC 3.5.4.26
   2,5-Diamino-6-hydroxy-4-(5-phosphoribosylamino)-pyrimidine + H2O + H+ → 5-Amino-6-(5-phosphoribosylamino)uracil + Ammonium  (cytosol)
   Genes: g.2724.peg.2420 [g1] and g.2724.peg.2420 [g1]

Fatty Acid Degradation
1. fatty-acid--CoA ligase (tetradecanoate), EC 6.2.1.3
   ATP + CoA + tetradecanoate (n-C14:0) ⇌ AMP + Diphosphate + Tetradecanoyl-CoA (n-C14:0CoA)  (cytosol)
   Genes: g.2724.peg.1176 [g37] or g.2724.peg.552 [g35] or g.2724.peg.1060 [g36] or g.2724.peg.1912 [g34] or g.2724.peg.1175 [g33] or g.2724.peg.780 [g32] or g.2724.peg.351 [g30] or g.2724.peg.3925 [g31] or g.2724.peg.1878 [g29]

Heme synthesis
1. Ferrochelatase, cytosol
   Fe2+ + Protoporphyrin → 2 H+ + Protoheme  (cytosol)

Cholesterol metabolism
1. farnesyltranstransferase, EC 2.5.1.29
   Farnesyl diphosphate + Isopentenyl diphosphate → 2-trans,6-trans,10-trans-geranylgeranyl diphosphate(3-) + Diphosphate  (cytosol)
   Genes: g.2724.peg.3756 [g252] or g.2724.peg.2308 [g292]

N-Glycan biosynthesis
1. farnesyltranstransferase (trans,trans,cis-geranylgeranyl diphosphate-generating), EC 6.3.2.17
   Farnesyl diphosphate + Isopentenyl diphosphate → Diphosphate + trans,trans,cis-Geranylgeranyl diphosphate  (cytosol)
   Genes: g.2724.peg.1384 [g298]

Teichoic acid biosynthesis
1. glycerol-3-phosphate cytidylyltransferase, EC 2.7.7.39
   CTP + Glycerol 3-phosphate + H+ → CDPglycerol + Diphosphate  (cytosol)
   Genes: g.2724.peg.2341 [g309]
2. trans-hexaprenyltranstransferase, EC 2.5.1.30
   all-trans-Hexaprenyl diphosphate + Isopentenyl diphosphate → all-trans-Heptaprenyl diphosphate + Diphosphate  (cytosol)
   Genes: g.2724.peg.3756 [g252] or g.2724.peg.2308 [g292]

Galactose metabolism
1. Raffinose galactohydrolase, EC 3.2.1.22
   H2O + Raffinose → D-Galactose + Sucrose  (cytosol)
   Genes: g.2724.peg.3722 [g315]
2. galactokinase, EC 2.7.1.6
   ATP + D-Galactose → ADP + (2R,3R,4S,5R,6R)-3,4,5-trihydroxy-6-(hydroxymethyl)oxan-2-yl phosphate + H+  (cytosol)
   Genes: g.2724.peg.161 [g314]

Purine synthesis
1. phosphoribosylglycinamide synthetase, EC 6.3.4.13
   ATP + Glycine + 5-Phospho-beta-D-ribosylamine → ADP + N1-(5-Phospho-D-ribosyl)glycinamide + H+ + phosphate  (cytosol)
   Genes: 641112.4.peg.1650 [g517]
2. phosphoribosylglycinamide formyltransferase, irreversible, EC 2.1.2.2
   10-Formyltetrahydrofolate + N1-(5-Phospho-D-ribosyl)glycinamide → N2-Formyl-N1-(5-phospho-D-ribosyl)glycinamide + H+ + 5,6,7,8-Tetrahydrofolate  (cytosol)
   Genes: 641112.4.peg.896 [g316]

Glyoxylate and dicarboxylate metabolism
1. Glycoaldehyde:CO2 ligase, EC 4.1.1.40
   CO2 + glycolaldehyde → H+ + 3-hydroxypyruvate  (cytosol)
   Genes: g.2724.peg.408 [g181] or g.2724.peg.874 [g182] or g.2724.peg.30 [g183]

One carbon pool by folate
1. glycine cleavage complex, EC 2.1.2.10
   S-Aminomethyldihydrolipoylprotein + 5,6,7,8-Tetrahydrofolate → Dihydrolipolprotein + 5,10-Methylenetetrahydrofolate + Ammonium  (cytosol)
   Genes: g.2724.peg.3401 [g288]

Peptidoglycan biosynthesis
1. glutamine synthetase (uaagmda), EC 6.3.1.2
   ATP + Ammonium + Undecaprenyl-diphospho-N-acetylmuramoyl-(N-acetylglucosamine)-L-ala-D-glu-meso-2,6-diaminopimeloyl-D-ala-D-ala → ADP + H+ + phosphate + Undecaprenyl-diphospho-N-acetylmuramoyl-(N-acetylglucosamine)-L-alanyl-D-glutaminyl-meso-2,6-diaminopimeloyl-D-alanyl-D-alanine  (cytosol)
   Genes: g.2724.peg.3718 [g338] or g.2724.peg.2138 [g339]

Butanoate metabolism
1. glutaryl-CoA dehydrogenase, EC 1.3.8.6
   FAD + glutaryl-CoA(5-) + H+ → crotonoyl-CoA(4-) + CO2 + FADH2  (cytosol)
   Genes: g.2724.peg.2291 [g354]

Alternate Carbon and Nitrogen source, Dipeptide Metabolism
1. hydrolysis of glycylphenylalanine, EC 3.4.11.2, 3.4.13
   Glycylphenylalanine + H2O ⇌ Glycine + L-phenylalanine  (cytosol)
   Genes: g.2724.peg.234 [g95] or g.2724.peg.573 [g96]

Glutathione metabolism
1. glutathione peroxidase, EC 1.11.1.9
   2 Reduced glutathione + Hydrogen peroxide → Oxidized glutathione + 2 H2O  (cytosol)
   Genes: g.2724.peg.2910 [g359] or g.2724.peg.2910 [g359]
2. 5-Oxoproline amidohydrolase (ATP-hydrolysing) (ir), EC 3.5.2.9
   5-oxoprolinate + ATP + 2 H2O → ADP + L-glutamate(1-) + H+ + phosphate  (cytosol)
   Genes: g.2724.peg.3861 [g81]

Amino acids and related molecules
1. Histidinol-phosphate aminotransferase (EC 2.6.1.9)
   2-Oxoglutarate + L-Histidinol phosphate ⇌ L-glutamate(1-) + 3-(Imidazol-4-yl)-2-oxopropyl phosphate  (cytosol)
   Genes: 641112.4.peg.2504 [g380]

Lipopolysaccharide Biosynthesis / Recycling
1. 3-deoxy-manno-octulosonate cytidylyltransferase, EC 2.7.7.38
   CTP + 3-Deoxy-D-manno-2-octulosonate → CMP-3-deoxy-D-manno-octulosonate + Diphosphate  (cytosol)
   Genes: g.2724.peg.1362 [g228]

Channel-type facilitator
1. potassium proton antiporter
   H+ [extracellular] + potassium [cytosol] ⇌ H+ [cytosol] + potassium [extracellular]
   Genes: g.2724.peg.3138 [g401] or g.2724.peg.3647 [g402] or g.2724.peg.3020 [g403] or g.2724.peg.3960 [g404]

Phenylalanine metabolism
1. L-arogenate:2-oxoglutarate aminotransferase, EC 2.6.1.57
   L-Arogenate + Oxaloacetate ⇌ L-aspartate(1-) + Prephenate  (cytosol)
   Genes: 641112.4.peg.104 [g127] or 641112.4.peg.1507 [g128] or 641112.4.peg.2504 [g380] or 641112.4.peg.3669 [g129]

Taurine and hypotaurine metabolism
1. 3-Sulfoalanine carboxy-lyase, EC 4.1.1.15
   L-cysteate(1-) + H+ → CO2 + Taurine  (cytosol)
   Genes: g.2724.peg.1045 [g110] or g.2724.peg.3364 [g111]

Methylglyoxal Metabolism
1. methylglyoxal synthase, EC 4.2.3.3
   Dihydroxyacetone phosphate → methylglyoxal + phosphate  (cytosol)
   Genes: g.2724.peg.731 [g435]

Nucleotides and nucleic acids
1. NAD kinase (dTTP), EC 2.7.1.23
   dTTP + NAD+ → dTDP + H+ + NADP+  (cytosol)
   Genes: g.2724.peg.3016 [g439]

Nicotinate and nicotinamide metabolism
1. NAPRTase, EC 6.3.4.21
   H+ + Nicotinate + 5-Phospho-alpha-D-ribose 1-diphosphate → Nicotinate D-ribonucleotide + Diphosphate  (cytosol)
   Genes: g.2724.peg.2732 [g442]

Purine metabolism
1. nucleoside-diphosphate kinase (ATP:IDP), EC 2.7.4.6
   ATP + IDP(3-) ⇌ ADP + ITP(3-)  (cytosol)

Sphingolipid metabolism
1. sialidase; cytosol (NEU2)
   GT1b + H2O → N-acetylneuraminate + GD1b  (cytosol)
   Genes: g.2724.peg.3186 [g153] or g.2724.peg.1352 [g154]

Pyrimidine synthesis
1. Orotidine-5'-phosphate pyrophosphate phosphoribosyltransferase, EC 2.4.2.10
   Orotate + 5-Phospho-alpha-D-ribose 1-diphosphate → Orotidine 5'-phosphate + Diphosphate  (cytosol)
   Genes: 641112.4.peg.1457 [g478]
2. uridine kinase (dTTP:Uridine), EC 2.7.1.48
   dTTP + Uridine → dTDP + H+ + UMP  (cytosol)

Cofactor biosynthesis: Vitamin B12
1. precorrin-8X methylmutase, EC 5.4.1.2
   H+ + Precorrin 8 → Hydrogenobyrinate  (cytosol)
   Genes: g.2724.peg.1491 [g486]

Plant polysaccharide degradation
1. Pectin degradation by extracellular endopolygalacturonase and pectinesterase, gut microbiota specific, EC 3.2.1.15
   390 H2O + H+ + pectins → 390 D-Galacturonate + 195 methanol  (extracellular)
2. a-galactosidase (stachyose), EC 3.2.1.22
   H2O + Stachyose ⇌ D-Galactose + Raffinose  (cytosol)
   Genes: g.2724.peg.3722 [g315]

Central Metabolism
1. Pyruvate,phosphate dikinase., EC 2.7.9.1
   ATP + phosphate + pyruvate → AMP + H+ + Phosphoenolpyruvate + Diphosphate  (cytosol)
   Genes: g.2724.peg.871 [g60]

CoA Biosynthesis
1. phosphopantothenate-cysteine ligase, EC 3.1.3.4
   D-4'-Phosphopantothenate + ATP + L-cysteine → N-((R)-4-Phosphopantothenoyl)-L-cysteine + AMP + H+ + Diphosphate  (cytosol)
   Genes: 641112.4.peg.236 [g514]

VITAMIN A METABOLISM
1. retinol dehydrogenase (all-trans), EC 1.1.1.105
   NAD+ + All-trans-Retinol ⇌ H+ + NADH + All-trans-Retinal  (cytosol)
   Genes: g.2724.peg.786 [g13] or g.2724.peg.2033 [g12] or g.2724.peg.475 [g11] or g.2724.peg.766 [g10]

Carbon fixation in photosynthetic organisms
1. Sedoheptulose 1,7-bisphosphate 1-phosphohydrolase
   H2O + Sedoheptulose 1,7-bisphosphate → phosphate + Sedoheptulose 7-phosphate  (cytosol)
   Genes: g.2724.peg.2147 [g278] or g.2724.peg.1084 [g277]

PEP-dependent transporter
1. D sorbitol transport via PEPPyr PTS
   Phosphoenolpyruvate [cytosol] + D-glucitol [extracellular] → pyruvate [cytosol] + D-Sorbitol 6-phosphate [cytosol]
   Genes: g.2724.peg.2876 [g47] and (g.2724.peg.2976 [g46] or g.2724.peg.3409 [g45])

Selenoamino acid metabolism
1. Se-Adenosylselenohomocysteine hydrolase, EC 3.3.1.1
   H2O + Se-Adenosylselenohomocysteine → Adenosine + Selenohomocysteine  (cytosol)
   Genes: g.2724.peg.12 [g84] or g.2724.peg.610 [g83] or g.2724.peg.3382 [g85]
2. selanocystathionine beta-synthase, EC 4.2.1.22
   Selenohomocysteine + L-serine → H2O + Selenocystathionine  (cytosol)
   Genes: g.2724.peg.3606 [g211]

Cell wall
1. teichuronic acid n=45 unlinked GalNAc-GlcA repeated
   45 UDP-N-acetyl-D-galactosamine(2-) + 45 UDP-D-glucuronate ⇌ 45 H+ + teichuronic acid (GlcA + GalNac, 45 repeating unit) + 45 UDP + 45 UMP  (cytosol)
   Genes: g.2724.peg.2630 [g564]

Cofactor and Prosthetic Group Metabolism
1. hydrogen peroxide reductase (thioredoxin), EC 1.11.1.7
   Hydrogen peroxide + Reduced thioredoxin → 2 H2O + Oxidized thioredoxin  (cytosol)
   Genes: g.2724.peg.1740 [g565]

Sulfur metabolism
1. Thioredoxin reductase (EC 1.8.1.9)
   H+ + NADPH + Oxidized thioredoxin ⇌ NADP+ + Reduced thioredoxin  (cytosol)
   Genes: g.2724.peg.3889 [g576]
2. Thiosulfate thiol sulfurtransferase
   2 Reduced glutathione + thiosulfate(2-) ⇌ Oxidized glutathione + Hydrogen sulfide + Sulfite  (cytosol)
   Genes: g.2724.peg.1642 [g580] or g.2724.peg.1076 [g581] or g.2724.peg.3263 [g582] or g.2724.peg.702 [g583]

Tryptophan metabolism
1. (1S,2R)-1-C-(indol-3-yl)glycerol 3-phosphate, EC 4.2.1.20
   C-(3-Indolyl)-glycerol 3-phosphate ⇌ Glyceraldehyde 3-phosphate + Indole  (cytosol)
   Genes: 641112.4.peg.2350 [g578] and 641112.4.peg.2351 [g579]
2. Tryptophan synthase (indole), reversible, EC 4.2.1.20
   Indole + L-serine ⇌ H2O + L-tryptophan  (cytosol)
   Genes: 641112.4.peg.2350 [g578] and 641112.4.peg.2351 [g579]

Bile acid synthesis
1. alcohol dehydrogenase Bile acid biosynthesis EC:1.1.1.1
   NAD+ + 5beta-cholestane-3alpha,7alpha,26-triol ⇌ H+ + NADH + 3alpha,7alpha-dihydroxy-5beta-cholestan-26-al  (cytosol)
   Genes: g.2724.peg.766 [g10] or g.2724.peg.475 [g11] or g.2724.peg.786 [g13] or g.2724.peg.2033 [g12]